Acarbose and validamycin biosynthesis - Prochlorococcus marinus MIT 9515
KEGG pathway pmc00525
Organism: Prochlorococcus marinus MIT 9515 (Prokaryotes > Bacteria > Cyanobacteriota > Prochlorococcus)
Genes are placed on KEGG's reference pathway by orthology. The organism may not use every step.
Class: Metabolism > Biosynthesis of other secondary metabolites

Reactions
D-Glucose 1-phosphate => dTDP-glucose. dTTP + D-Glucose 1-phosphate <=> Diphosphate + dTDP-glucose (R02328, EC 2.7.7.24). Catalysed by glucose-1-phosphate thymidylyltransferase: rfbA (P9515_14101).
dTDP-glucose => dTDP-4-oxo-6-deoxy-D-glucose. dTDP-glucose <=> dTDP-4-oxo-6-deoxy-D-glucose + H2O (R06513, EC 4.2.1.46). Catalysed by dTDP-glucose 4,6-dehydratase: rfbB (P9515_01521).
